iRS1597 (DanniD3/REI601M_lokaverkefni): genome-scale metabolic model of Arabidopsis thaliana
File iRS1597.xml in the GitHub repository DanniD3/REI601M_lokaverkefni.

The model has 1576 reactions, 1913 metabolites and 1195 genes. Metabolites by compartment: cytoplasm 1690, plastid 99, peroxisome 59, mitochondrion 52, vacuole 13.
The model file names no subsystems; reactions are grouped by the subsystem or pathway that their identifiers have in BiGG, VMH, KEGG or MetaCyc, so a group may be only a fragment of its pathway.

Subsystems (reactions, genes):
- Reactions with no subsystem: 157, 311
- Transport: 90, 0
- Fatty acid biosynthesis: 74, 29
- Purine metabolism: 57, 54
- Phenylpropanoid biosynthesis: 38, 106
- Flavonoid biosynthesis: 35, 16
- Pyrimidine metabolism: 31, 16
- Steroid biosynthesis: 30, 21
- Ubiquinone and other terpenoid-quinone biosynthesis: 30, 44
- Cysteine and methionine metabolism: 28, 42
- Porphyrin and chlorophyll metabolism: 27, 22
- Carotenoid biosynthesis: 27, 82
- Biosynthesis of unsaturated fatty acids: 25, 14
- Glycine, serine and threonine metabolism: 24, 38
- Glycolysis / Gluconeogenesis: 22, 44
- Valine, leucine and isoleucine degradation: 22, 23
- Diterpenoid biosynthesis: 22, 11
- Starch and sucrose metabolism: 21, 48
- Glycerophospholipid metabolism: 21, 18
- Tryptophan metabolism: 21, 37
- Aminoacyl-tRNA biosynthesis: 21, 30
- alpha-Linolenic acid metabolism: 21, 22
- Arginine and proline metabolism: 19, 17
- N-Glycan biosynthesis: 19, 36
- Pentose phosphate pathway: 19, 29
- Metabolism of xenobiotics by cytochrome P450: 19, 17
- Fatty acid elongation: 18, 6
- Phenylalanine, tyrosine and tryptophan biosynthesis: 17, 24
- Fatty Acid Degradation: 15, 16
- Folate biosynthesis: 15, 26
- Tyrosine metabolism: 15, 21
- Fructose and mannose metabolism: 15, 55
- Terpenoid backbone biosynthesis: 15, 21
- Brassinosteroid biosynthesis: 15, 7
- Exchange and demand reactions: 15, 0
- Galactose metabolism: 14, 16
- Histidine metabolism: 14, 16
- Limonene and pinene degradation: 14, 84
- Phenylalanine metabolism: 13, 84
- Valine, leucine and isoleucine biosynthesis: 13, 12
- Naphthalene degradation: 13, 12
- Pantothenate and CoA biosynthesis: 12, 10
- Ascorbate and aldarate metabolism: 12, 81
- Sphingolipid metabolism: 12, 79
- Alanine, aspartate and glutamate metabolism: 11, 19
- Aminobenzoate degradation: 11, 78
- Drug metabolism - other enzymes: 11, 11
- Citrate cycle (TCA cycle): 10, 14
- Nitrogen metabolism: 9, 14
- Thiamine metabolism: 9, 8
- Inositol phosphate metabolism: 9, 19
- Cyanoamino acid metabolism: 9, 7
- Steroid hormone biosynthesis: 9, 11
- Glycosphingolipid biosynthesis - lacto and neolacto series: 9, 22
- Glyoxylate and dicarboxylate metabolism: 8, 14
- Amino sugar and nucleotide sugar metabolism: 8, 8
- Riboflavin metabolism: 8, 8
- Nicotinate and nicotinamide metabolism: 8, 10
- Pyruvate metabolism: 8, 18
- Glutathione metabolism: 8, 20
- Pentose and glucuronate interconversions: 8, 18
- Lysine biosynthesis: 8, 5
- Glycerolipid metabolism: 8, 27
- Butanoate metabolism: 8, 4
- One carbon pool by folate: 7, 8
- Lysine degradation: 7, 8
- Monoterpenoid biosynthesis: 7, 3
- Lipopolysaccharide biosynthesis: 7, 4
- Ether lipid metabolism: 7, 11
- Anthocyanin biosynthesis: 7, 2
- Zeatin biosynthesis: 7, 14
- beta-Alanine metabolism: 6, 8
- Biotin metabolism: 6, 13
- Selenocompound metabolism: 6, 7
- Fluorobenzoate degradation: 6, 4
- Vitamin B6 metabolism: 5, 4
- Benzoate degradation: 5, 3
- Tropane, piperidine and pyridine alkaloid biosynthesis: 5, 17
- Arachidonic acid metabolism: 5, 9
- Chlorocyclohexane and chlorobenzene degradation: 5, 3
- Polycyclic aromatic hydrocarbon degradation: 5, 84
- Caffeine metabolism: 5, 2
- Drug metabolism - cytochrome P450: 5, 21
- Glycosaminoglycan degradation: 5, 6
- Propanoate metabolism: 4, 2
- Carbon fixation in photosynthetic organisms: 4, 14
- Flavone and flavonol biosynthesis: 4, 3
- Glucosinolate biosynthesis: 4, 2
- DDT degradation: 4, 6
- Lipoic acid metabolism: 4, 4
- Geraniol degradation: 4, 6
- Sulfur metabolism: 3, 1
- Streptomycin biosynthesis: 3, 5
- Taurine and hypotaurine metabolism: 3, 1
- Phosphonate and phosphinate metabolism: 3, 2
- Primary bile acid biosynthesis: 3, 4
- Peptidoglycan biosynthesis: 3, 4
- Ethylbenzene degradation: 3, 7
- Styrene degradation: 3, 4
- Caprolactam degradation: 3, 5
- Glycosylphosphatidylinositol (GPI)-anchor biosynthesis: 3, 22
- Glycosphingolipid biosynthesis - globo series: 3, 4
- Sesquiterpenoid and triterpenoid biosynthesis: 3, 1
- Carbon fixation pathways in prokaryotes: 2, 4
- Methane metabolism: 2, 8
- Synthesis and degradation of ketone bodies: 2, 2
- 4-hydroxyphenylacetate degradation: 2, 3
- Indole alkaloid biosynthesis: 2, 6
- Chloroalkane and chloroalkene degradation: 2, 2
- Retinol metabolism: 2, 1
- pyruvate fermentation to acetate and lactate I: 2, 8
- Glycosphingolipid biosynthesis - ganglio series: 2, 4
- pyruvate fermentation to ethanol II: 1, 1
- S-methyl-L-methionine cycle: 1, 1
- D-sorbitol biosynthesis I: 1, 1
- monoterpene biosynthesis: 1, 1
- L-lysine biosynthesis I: 1, 1
- Isoquinoline alkaloid biosynthesis: 1, 1
- indole-3-acetate inactivation IX: 1, 1
- Stilbenoid, diarylheptanoid and gingerol biosynthesis: 1, 70
- lactose degradation II: 1, 2
- rubber biosynthesis: 1, 6
- anaerobic aromatic compound degradation (Thauera aromatica): 1, 3
- unsaturated, even numbered fatty acid beta-oxidation: 1, 4
- superpathway of ergosterol biosynthesis I: 1, 2
- ophiobolin F biosynthesis: 1, 1
- UREA CYCLE: 1, 1
- Insect hormone biosynthesis: 1, 1
- superpathway of cytosolic glycolysis (plants), pyruvate dehydrogenase and TCA cycle: 1, 1
- Butirosin and neomycin biosynthesis: 1, 1
- (aminomethyl)phosphonate degradation: 1, 5
- polymethylated kaempferol biosynthesis: 1, 1
- Various types of N-glycan biosynthesis: 1, 1
- 2'-deoxymugineic acid phytosiderophore biosynthesis: 1, 1

Biomass reaction Biomass synthesis (Leaf): 30 ATP + 0.053 C00267_biomass + 0.21 C00065_biomass + 0.086 C00188_biomass + 0.002 C00073_biomass + 0.024 C00097_biomass + 0.1 C00183_biomass + 0.14 C00123_biomass + 0.06 C00407_biomass + 0.35 C00064_biomass + 0.01 C00148_biomass + 0.096 C00089_biomass + 0.001 C00047_biomass + 0.08 C00079_biomass + 0.03 C00082_biomass + 0.04 C00078_biomass + 0.39 C00152_biomass + 0.04 C02646_biomass + 0.048 C00590_biomass + 0.056 C02325_biomass + 0.053 C02336_biomass + 0.305 C00760_biomass + 0.026 C00249_biomass + 0.0027 C00131_biomass + 0.00166 C00286_biomass + 0.0018 C00458_biomass + 0.0028 C00459_biomass + 0.029 C00002_biomass + 0.0039 C00044_biomass + 0.0032 C00063_biomass + 0.0028 C00075_biomass + 0.265 C00369_biomass + 0.282 C00181_biomass + 0.39 C00025_biomass + 0.107 C00041_biomass + 0.162 C00049_biomass + 0.14 C00037_biomass => 30 Orthophosphate + 30 ADP + Biomass